Elusimicrobium_minutum_Pei191_SEED_model (yw595/SEED): Glycerol and Glycerol-3-phosphate Uptake and Utilization
Organism: Elusimicrobium minutum Pei191
5 reactions and 3 genes.

1. ATP:glycerol 3-phosphotransferase, EC 2.7.1.30
   ATP + Glycerol <-> ADP + Glycerol-3-phosphate  (cytosol)
   Genes: peg.1120

2. sn-Glycero-3-phosphoethanolamine glycerophosphohydrolase, EC 3.1.4.46
   H2O + Glycerophosphoethanolamine <-> Glycerol-3-phosphate + Aminoethanol  (cytosol)
   Genes: peg.265

3. sn-Glycerol-3-phosphate:NADP+ 2-oxidoreductase, EC 1.1.1.94
   NADP + Glycerol-3-phosphate <-> NADPH + H+ + Glycerone-phosphate  (cytosol)
   Genes: peg.1163

4. sn-Glycerol-3-phosphate:NAD+ 2-oxidoreductase, EC 1.1.1.8
   NAD + Glycerol-3-phosphate <-> NADH + H+ + Glycerone-phosphate  (cytosol)
   Genes: peg.1163

5. sn-Glycero-3-phosphocholine glycerophosphohydrolase, EC 3.1.4.46
   H2O + Glycerophosphocholine <-> Glycerol-3-phosphate + Choline  (cytosol)
   Genes: peg.265